Macromolecule biosynthesis in Shewanella halifaxensis
Subsystem of Shewanella_halifaxensis_HAW-EB4_SEED_model (yw595/SEED), a genome-scale metabolic model of Shewanella halifaxensis. It holds 3 reactions and 102 genes.

1. Protein biosynthesis (rxn13782)
   → Protein biosynthesis  (cytosol)
   Genes: peg.809 and peg.4073 and peg.4075 and peg.4076 and peg.4077 and peg.4079 and peg.4080 and peg.4081 and peg.4082 and peg.4083 and peg.4084 and peg.4085 and peg.4086 and peg.4087 and peg.4088 and peg.4089 and peg.4090 and peg.4091 and peg.4092 and peg.4093 and peg.4094 and peg.4095 and peg.4096 and peg.4097 and peg.4098 and peg.4099 and peg.4102 and peg.4103 and peg.2748 and peg.1801 and peg.1802 and peg.429 and peg.430 and peg.3825 and peg.2243 and peg.4038 and peg.3199 and peg.2954 and peg.1005 and peg.2005 and peg.2007 and peg.2008 and peg.3637 and peg.3638 and peg.3640 and peg.1038 and peg.2938 and peg.1907 and peg.26 and peg.4278 and peg.1762 and peg.2196 and peg.2933 and peg.1124 and peg.2364 and peg.6 and peg.7 and peg.4106 and peg.4107 and peg.4108 and peg.1359 and peg.1226 and peg.1529 and peg.952 and peg.3647 and peg.3648 and peg.3115 and peg.1121 and peg.3828 and peg.1093 and peg.1090 and peg.904 and peg.905

2. DNA replication (rxn13783)
   → DNA replication  (cytosol)
   Genes: (peg.2285 and peg.3615 and peg.3617 and peg.3827 and peg.3201 and peg.2596 and peg.2597 and peg.1595 and peg.542 and peg.2555 and peg.2557 and peg.2358 and peg.1580 and peg.2024 and peg.1003 and peg.632 and peg.2315) or (peg.2939 and peg.3615 and peg.3617 and peg.3827 and peg.3201 and peg.2596 and peg.2597 and peg.1595 and peg.542 and peg.2555 and peg.2557 and peg.2358 and peg.1580 and peg.2024 and peg.1003 and peg.632 and peg.2315)

3. RNA transcription (rxn13784)
   → RNA transcription  (cytosol)
   Genes: peg.1002 and peg.4104 and peg.4105 and peg.1705 and peg.1092 and peg.1076 and peg.3119 and peg.1015 and peg.4277 and peg.4074 and peg.321